Cardiolipin Biosynthesis CL(18:1(9Z)/16:1(9Z)/16:0/18:0) (SMP0214236)

Organism: Homo sapiens
Category: Metabolite Pathway / Metabolic

Summary:
Cardiolipin (CL) is an important component of the inner mitochondrial membrane where it constitutes about 20% of the total lipid composition. It is essential for the optimal function of numerous enzymes that are involved in mitochondrial energy metabolism (Wikipedia). Cardiolipin biosynthesis occurs mainly in the mitochondria, but there also exists an alternative synthesis route for CDP-diacylglycerol that takes place in the endoplasmic reticulum. This second route may supplement this pathway. All membrane-localized enzymes are coloured dark green in the image. First, dihydroxyacetone phosphate (or glycerone phosphate) from glycolysis is used by the cytosolic enzyme glycerol-3-phosphate dehydrogenase [NAD(+)] to synthesize sn-glycerol 3-phosphate. Second, the mitochondrial outer membrane enzyme glycerol-3-phosphate acyltransferase esterifies an acyl-group to the sn-1 position of sn-glycerol 3-phosphate to form 1-acyl-sn-glycerol 3-phosphate (lysophosphatidic acid or LPA). Third, the enzyme 1-acyl-sn-glycerol-3-phosphate acyltransferase converts LPA into phosphatidic acid (PA or 1,2-diacyl-sn-glycerol 3-phosphate) by esterifying an acyl-group to the sn-2 position of the glycerol backbone. PA is then transferred to the inner mitochondrial membrane to continue cardiolipin synthesis. Fourth, magnesium-dependent phosphatidate cytidylyltransferase catalyzes the conversion of PA into CDP-diacylglycerol. Fifth, CDP-diacylglycerol--glycerol-3-phosphate 3-phosphatidyltransferase synthesizes phosphatidylglycerophosphate (PGP). Sixth, phosphatidylglycerophosphatase and protein-tyrosine phosphatase dephosphorylates PGP to form phosphatidylglycerol (PG). Last, cardiolipin synthase catalyzes the synthesis of cardiolipin by transferring a phosphatidyl group from a second CDP-diacylglycerol to PG. It requires a divalent metal cation cofactor.

Proteins:
Glycerol-3-phosphate dehydrogenase [NAD(+)], cytoplasmic (GPD1, P21695); 1-Acyl-sn-glycerol-3-phosphate acyltransferase epsilon (AGPAT5, Q9NUQ2); Phosphatidate cytidylyltransferase 2 (CDS2, O95674); CDP-diacylglycerol--glycerol-3-phosphate 3-phosphatidyltransferase, mitochondrial (PGS1, Q32NB8); Phosphatidylglycerophosphatase and protein-tyrosine phosphatase 1 (PTPMT1, Q8WUK0); Cardiolipin synthase (CRLS1, Q9UJA2); Glycerol-3-phosphate acyltransferase

Genes in the diagram:
GPAM

Metabolites:
CDP-DG(16:0/18:0); CDP-DG(18:1(9Z)/16:1(9Z)); Coenzyme A; Cytidine monophosphate; Cytidine triphosphate; Dihydroxyacetone phosphate; Glycerol 3-phosphate; Hydrogen Ion; LysoPA(18:1(9Z)/0:0); NAD; NADH; Oleoyl-CoA; PA(18:1(9Z)/16:1(9Z)); Palmitoleyl-CoA; PG(16:0/16:0); PGP(18:1(9Z)/16:1(9Z)); Phosphate; Pyrophosphate; Water

Reactions among these elements:
1. Dihydroxyacetone phosphate + NADH => Glycerol 3-phosphate + NAD; catalysed by Glycerol-3-phosphate dehydrogenase [NAD(+)], cytoplasmic (GPD1)
2. Oleoyl-CoA + Glycerol 3-phosphate => Coenzyme A + LysoPA(18:1(9Z)/0:0); catalysed by Glycerol-3-phosphate acyltransferase (GPAM), glycerol-3-phosphate acyltransferase
3. LysoPA(18:1(9Z)/0:0) + Palmitoleyl-CoA => PA(18:1(9Z)/16:1(9Z)) + Coenzyme A; catalysed by 1-Acyl-sn-glycerol-3-phosphate acyltransferase epsilon (AGPAT5)
4. Cytidine triphosphate + PA(18:1(9Z)/16:1(9Z)) => Pyrophosphate + CDP-DG(18:1(9Z)/16:1(9Z)); catalysed by Phosphatidate cytidylyltransferase 2 (CDS2)
5. CDP-DG(18:1(9Z)/16:1(9Z)) + Glycerol 3-phosphate => PGP(18:1(9Z)/16:1(9Z)) + Cytidine monophosphate; catalysed by CDP-diacylglycerol--glycerol-3-phosphate 3-phosphatidyltransferase, mitochondrial (PGS1)

References:
PMID 16678169, PMID 21173190, PMID 22409430, PMID 18238778, PMID 16460752, PMID 24549054, PMID 7772607, PMID 14702039, PMID 17974005